Cardiolipin Biosynthesis CL(10:0/16:0/16:1(9Z)/22:1(11Z)) (SMP0004411, PW005209)

Organism: Saccharomyces cerevisiae
Category: Metabolite Pathway / Metabolic

Description:
The biosynthesis of cardiolipin (CL) begins in the endoplasmic reticulum. Glycerone phosphate interacts with an NADPH resulting in the release of NADP and glycerol 3-phosphate. Glycerol 3-phosphate reacts with glycerol-3-phosphate O-acyltransferase resulting in the release of 1-acyl-sn-glycerol 3-phosphate (lysophosphatidic acid or LysoPA). The resulting compound reacts with an acyl-CoA via lysophosphatidate acyltransferase, resulting in the release of a phosphatidic acid (PA or 1,2-diacyl-sn-glycerol 3-phosphate). Phosphatidic acid is transported to the mitochondrial outer membrane. Once in, it gets transported into the mitochondrial inner membrane. The phosphatidic acid reacts with cytidine triphosphate through a phosphatidate cytidyltransferase resulting in the release of a CDP-diacylglycerol (CDP-DG). The resulting compound reacts with a glycerol 3-phosphate through a CDP-diacylglycerol-glycerol-3-phosphate 3-phosphatidyltransferase resulting in the release of cytidine monophosphate and phosphatidylglycerophosphate (PGP). PGP reacts with phosphatidylglycerophosphatase GEP4 resulting in the release of phosphatidylglycerol (PG). PG reacts with a CDP-DG through a cardiolipin synthase resulting in the release of CL and cytidine monophosphate. Cardiolipin remodelling begins with the removal of an acyl chain to form 1-monolysocardiolipin (1-MLCL) via the lipase Cld1p. This is followed by the enzyme Taz1p transferring an acyl chain from a phospholipid (e.g. phosphatidylcholine) to reform cardiolipin.

Steps:
1. Hydrogen Ion + Glycerone phosphate + NADPH => NADP + Glycerol 3-phosphate
2. (2E)-Hexadecenoyl-CoA + Glycerol 3-phosphate => Coenzyme A + 1-palmitoylglycerol 3-phosphate; enzyme: Glycerol-3-phosphate O-acyltransferase (GPT2, SCT1)
3. Palmityl-CoA + 1-palmitoylglycerol 3-phosphate => Coenzyme A + PA(10:0/16:0); enzyme: oleoyl-CoA: lysophosphatidate acyltransferase (LOA1, ALE1, TGL4, SLC1, TGL5)
4. Transport: PA(10:0/16:0) [Mitochondrial Outer Membrane] => PA(10:0/16:0) [Inner Membrane]; transporter: Ups1/Mdm35p heterodimer (UPS1, MDM35)
5. Transport: PA(10:0/16:0) [Endoplasmic Reticulum] => PA(10:0/16:0) [Mitochondrial Outer Membrane]; transporter: ERMES COMPLEX (MMM1, MDM12, MDM10, MDM34)
6. PA(10:0/16:0) + Cytidine triphosphate + Hydrogen Ion => CDP-DG(10:0/16:0) + Pyrophosphate; enzyme: Phosphatidate cytidylyltransferase (CDS1, TAM41); EC 2.7.7.41
7. CDP-DG(10:0/16:0) + Glycerol 3-phosphate => Cytidine monophosphate + PGP(16:0/16:0) + Hydrogen Ion; enzyme: CDP-diacylglycerol--glycerol-3-phosphate 3-phosphatidyltransferase (PGS1); EC 2.7.8.5
8. Water + PGP(16:0/16:0) => PG(16:0/16:0) + Phosphate; enzyme: Phosphatidylglycerophosphatase GEP4, mitochondrial (GEP4); EC 3.1.3.27
9. PG(16:0/16:0) + CDP-DG(16:0/16:0) => Cytidine monophosphate + Hydrogen Ion + CL(10:0/16:0/16:1(9Z)/22:1(11Z)); enzyme: Cardiolipin synthase (CMP-forming) (CRD1); EC 2.7.8.41
10. CL(10:0/16:0/16:1(9Z)/22:1(11Z)) => CL(10:0/16:0/16:1(9Z)/22:1(11Z)) (the change is not specified)
11. CL(10:0/16:0/16:1(9Z)/22:1(11Z)) => 1-MLCL(0:0/10:0/16:0/16:1(9Z)); enzyme: lipase Cldp1 (CENPK1137D_3078)
12. 1-MLCL(0:0/10:0/16:0/16:1(9Z)) => 2-MLCL(10:0/16:0/16:1(9Z)/0:0)
13. 2-MLCL(10:0/16:0/16:1(9Z)/0:0) => 2-MLCL(10:0/16:0/16:1(9Z)/0:0) (the change is not specified)
14. 2-MLCL(10:0/16:0/16:1(9Z)/0:0) => CL(10:0/16:0/16:1(9Z)/22:1(11Z)); enzyme: transacylase Taz1p (CENPK1137D_1833)

Proteins:
Glycerol-3-phosphate O-acyltransferase 2 (GPT2, P36148); Glycerol-3-phosphate O-acyltransferase 1 (SCT1, P32784); acyl-CoA:lyso-phospholipid acyltransferase (ALE1, Q08548); Probable 1-acyl-sn-glycerol-3-phosphate acyltransferase (SLC1, P33333); Lipase 4 (TGL4, P36165); Lysophosphatidic acid:oleoyl-CoA acyltransferase 1 (LOA1, Q06508); Lipase 5 (TGL5, Q12043); CDP-diacylglycerol--glycerol-3-phosphate 3-phosphatidyltransferase (PGS1, P25578); Phosphatidate cytidylyltransferase, mitochondrial (TAM41, P53230); Phosphatidylglycerophosphatase GEP4, mitochondrial (GEP4, P38812); Protein UPS1, mitochondrial (UPS1, Q05776); Mitochondrial distribution and morphology protein 34 (MDM34, P53083); Phosphatidate cytidylyltransferase (CDS1, P38221); Mitochondrial distribution and morphology protein 35 (MDM35, O60200); Maintenance of mitochondrial morphology protein 1 (MMM1, P41800); Mitochondrial distribution and morphology protein 10 (MDM10, P18409); Mitochondrial distribution and morphology protein 12 (MDM12, Q92328); Cardiolipin synthase (CMP-forming) (CRD1, Q07560); lipase Cldp1 (CENPK1137D_3078, N1P9W4); transacylase Taz1p (CENPK1137D_1833, N1NWI7)

Metabolites:
(2E)-Hexadecenoyl-CoA; 1-MLCL(0:0/10:0/16:0/16:1(9Z)); 1-palmitoylglycerol 3-phosphate; 2-MLCL(10:0/16:0/16:1(9Z)/0:0); CDP-DG(10:0/16:0); CDP-DG(16:0/16:0); CL(10:0/16:0/16:1(9Z)/22:1(11Z)); Coenzyme A; Cytidine monophosphate; Cytidine triphosphate; Glycerol 3-phosphate; Glycerone phosphate; Hydrogen Ion; NADP; NADPH; PA(10:0/16:0); PG(16:0/16:0); PGP(16:0/16:0); Palmityl-CoA; Phosphate; Pyrophosphate; Water

References:
PMID 8196651, PMID 7961476, PMID 15210723, PMID 7476212, PMID 8789261, PMID 9169874, PMID 11544256, PMID 8196765, PMID 24374639, PMID 7608137, PMID 1332308, PMID 8972579, PMID 8203164